One subsystem of Path2Models BMID000000141935, a genome-scale metabolic model of Flavobacteriaceae bacterium (strain 3519-10): 21 reactions and 26 genes.
The model assigns no subsystems; reactions are grouped by the KEGG pathway of their KEGG reaction, so a group may be only a fragment of its pathway. Arrows are two-way because the pipeline did not curate directions.

1. succinyl-CoA:acetoacetate CoA-transferase, EC 2.8.3.5
   acetoacetate + succinyl-CoA(5-) ⇌ acetoacetyl-CoA(4-) + succinate(2-)  (intracellular)
   Genes: FIC_00873 or FIC_00876

2. Acetyl-CoA:acetyl-CoA C-acetyltransferase, EC 2.3.1.16, 2.3.1.9
   CoA + acetoacetyl-CoA(4-) ⇌ 2 acetyl-CoA(4-)  (intracellular)
   Genes: FIC_00965

3. (S)-3-hydroxy-3-methylglutaryl-CoA acetoacetate-lyase (acetyl-CoA-forming), EC 4.1.3.4
   acetoacetate + acetyl-CoA(4-) ⇌ (3S)-3-hydroxy-3-methylglutaryl-CoA(5-)  (intracellular)
   Genes: FIC_00098 or MetaCyc_GHFZ_98_MONOMER

4. (S)-3-Hydroxy-3-methylglutaryl-CoA hydro-lyase (trans-3-methylglutaconyl-CoA-forming), EC 4.2.1.18
   H2O + 3-methylglutaconyl-CoA ⇌ (3S)-3-hydroxy-3-methylglutaryl-CoA(5-)  (intracellular)
   Genes: FIC_01987 or MetaCyc_GHFZ_1987_MONOMER

5. acetyl-CoA:propanoyl-CoA 2-C-acetyltransferase, EC 2.3.1.16, 2.3.1.9
   CoA + 2-methylacetoacetyl-CoA(4-) ⇌ acetyl-CoA(4-) + propionyl-CoA(4-)  (intracellular)
   Genes: FIC_00944

6. R07600, EC 1.2.4.4
   H(+) + [Dihydrolipoyllysine-residue (2-methylpropanoyl)transferase] S-(2-methylpropanoyl)dihydrolipoyllysine + Thiamine diphosphate ⇌ 2-Methyl-1-hydroxypropyl-TPP + Enzyme N6-(lipoyl)lysine  (intracellular)
   Genes: FIC_01383

7. R07599, EC 1.2.4.4
   2 H(+) + 3-methyl-2-oxobutanoate + Thiamine diphosphate ⇌ CO(2) + 2-Methyl-1-hydroxypropyl-TPP  (intracellular)
   Genes: FIC_01383

8. R07603, EC 1.2.4.4
   2 H(+) + (S)-3-methyl-2-oxovalerate + Thiamine diphosphate ⇌ CO(2) + 2-Methyl-1-hydroxybutyl-TPP  (intracellular)
   Genes: FIC_01383 or FIC_01048 or FIC_01592

9. R07604, EC 1.2.4.4
   H(+) + [Dihydrolipoyllysine-residue (2-methylpropanoyl)transferase] S-(2-methylbutanoyl)dihydrolipoyllysine + Thiamine diphosphate ⇌ 2-Methyl-1-hydroxybutyl-TPP + Enzyme N6-(lipoyl)lysine  (intracellular)
   Genes: FIC_01383 or FIC_01048 or FIC_01592

10. enzyme N6-(dihydrolipoyl)lysine:NAD+ oxidoreductase, EC 1.8.1.4
   H(+) + NADH(2-) + Enzyme N6-(lipoyl)lysine ⇌ dihydrolipoylprotein + NAD(+)  (intracellular)
   Genes: FIC_01048 or FIC_01592 or FIC_00780 or FIC_00781 or FIC_01488 or FIC_01383 or FIC_00697 or FIC_01401 or FIC_01402

11. (S)-2-methylbutanoyl-CoA:enzyme N6-(dihydrolipoyl)lysine S-(2-methylbutanoyl)transferase, EC 2.3.1.168
   dihydrolipoylprotein + 2-methylbutanoyl-CoA ⇌ CoA + [Dihydrolipoyllysine-residue (2-methylpropanoyl)transferase] S-(2-methylbutanoyl)dihydrolipoyllysine  (intracellular)
   Genes: FIC_01048 or FIC_01383 or FIC_01592

12. (S)-Methylmalonate semialdehyde:NAD+ oxidoreductase, EC 1.2.1.3
   H2O + NAD(+) + (S)-methylmalonate semialdehyde ⇌ 2 H(+) + NADH(2-) + methylmalonate(2-)  (intracellular)
   Genes: FIC_00788 or FIC_01042 or FIC_01836

13. L-leucine:NAD+ oxidoreductase (deaminating), EC 1.4.1.9
   H(+) + NADH(2-) + NH4(+) + 4-methyl-2-oxopentanoate ⇌ L-leucine zwitterion + H2O + NAD(+)  (intracellular)
   Genes: FIC_00703 or FIC_01351

14. L-Leucine:2-oxoglutarate aminotransferase, EC 2.6.1.42, 2.6.1.6, 2.6.1.67
   4-methyl-2-oxopentanoate + L-glutamate ⇌ L-leucine zwitterion + 2-oxoglutarate  (intracellular)
   Genes: FIC_00703 or FIC_01351 or MetaCyc_GHFZ_1351_MONOMER

15. L-Valine:2-oxoglutarate aminotransferase, EC 2.6.1.42, 2.6.1.6
   3-methyl-2-oxobutanoate + L-glutamate ⇌ L-valine zwitterion + 2-oxoglutarate  (intracellular)
   Genes: FIC_00703 or FIC_01351 or MetaCyc_GHFZ_1351_MONOMER

16. L-Isoleucine:2-oxoglutarate aminotransferase, EC 2.6.1.42, 2.6.1.67
   2-oxoglutarate + L-isoleucine zwitterion ⇌ (S)-3-methyl-2-oxovalerate + L-glutamate  (intracellular)
   Genes: FIC_00703 or FIC_01351 or MetaCyc_GHFZ_1351_MONOMER

17. L-Isoleucine:oxygen oxidoreductase (deaminating), EC 1.4.3.2
   H2O + L-isoleucine zwitterion + dioxygen ⇌ NH4(+) + hydrogen peroxide + (S)-3-methyl-2-oxovalerate  (intracellular)
   Genes: FIC_00703 or FIC_01351

18. L-Valine:NAD+ oxidoreductase(deaminating), EC 1.4.1.23, 1.4.1.9
   H(+) + NADH(2-) + NH4(+) + 3-methyl-2-oxobutanoate ⇌ L-valine zwitterion + H2O + NAD(+)  (intracellular)
   Genes: FIC_00703 or FIC_01351

19. R07602, EC 1.2.4.4
   H(+) + [Dihydrolipoyllysine-residue (2-methylpropanoyl)transferase] S-(3-methylbutanoyl)dihydrolipoyllysine + Thiamine diphosphate ⇌ 3-Methyl-1-hydroxybutyl-TPP + Enzyme N6-(lipoyl)lysine  (intracellular)
   Genes: FIC_01383

20. R07601, EC 1.2.4.4
   2 H(+) + 4-methyl-2-oxopentanoate + Thiamine diphosphate ⇌ CO(2) + 3-Methyl-1-hydroxybutyl-TPP  (intracellular)
   Genes: FIC_01383

21. (R)-Methylmalonyl-CoA CoA-carbonylmutase, EC 5.4.99.2
   succinyl-CoA(5-) ⇌ (R)-methylmalonyl-CoA(5-)  (intracellular)
   Genes: FIC_00055 or FIC_00955 or FIC_02231

Genes: FIC_01048, FIC_01592, FIC_00780, FIC_00781, FIC_01488, FIC_01383, FIC_00697, FIC_01401, FIC_01402, FIC_00965, FIC_00098, MetaCyc_GHFZ_98_MONOMER, FIC_00873, FIC_00876, FIC_01987, MetaCyc_GHFZ_1987_MONOMER, FIC_00703, FIC_01351, MetaCyc_GHFZ_1351_MONOMER, FIC_00944, FIC_00055, FIC_00955, FIC_02231, FIC_00788, FIC_01042, FIC_01836

Subsystem: Valine, leucine and isoleucine degradation